One subsystem of KBase model GCF_000024945.1, a genome-scale metabolic model of Veillonella parvula DSM 2008: 9 reactions and 12 genes.
The model file names no subsystems; reactions are grouped by the subsystem or pathway that their identifiers have in BiGG, VMH, KEGG or MetaCyc, so a group may be only a fragment of its pathway.

1. hydrogenase (ubiquinone-8: 2 protons), EC 1.18.99.1
   2 H+ [cytosol] + H2 [cytosol] + Ubiquinone-8 [cytosol] => 2 H+ [extracellular space] + Ubiquinol-8 [cytosol]
   Genes: (VPAR_RS06000 and VPAR_RS05995) or VPAR_RS02425

2. succinate dehyrdogenase
   FADH2 + Ubiquinone-8 => FAD + H+ + Ubiquinol-8  (cytosol)
   Genes: VPAR_RS08720 and VPAR_RS08715

3. lactate oxidation, EC 1.1.2.3
   L-Lactate + Ubiquinone-8 => Pyruvate + Ubiquinol-8  (cytosol)
   Genes: VPAR_RS02525

4. Nitrate reductase (Ubiquinol-8), EC 1.7.99.4
   2 H+ [cytosol] + Nitrate [cytosol] + Ubiquinol-8 [cytosol] => H2O [cytosol] + 2 H+ [extracellular space] + Nitrite [cytosol] + Ubiquinone-8 [cytosol]
   Genes: VPAR_RS01120 and VPAR_RS01110 and VPAR_RS01125 and VPAR_RS01115

5. Nitrate reductase (Menaquinol-8)
   2 H+ [cytosol] + Nitrate [cytosol] + Menaquinol 8 [cytosol] <=> H2O [cytosol] + 2 H+ [extracellular space] + Nitrite [cytosol] + Menaquinone 8 [cytosol]
   Genes: VPAR_RS01120 and VPAR_RS01110 and VPAR_RS01125 and VPAR_RS01115

6. L-Lactate dehydrogenase (menaquinone), EC 1.1.2.3
   L-Lactate + Menaquinone 8 => Pyruvate + Menaquinol 8  (cytosol)
   Genes: VPAR_RS02525

7. cytochrome oxidase bd (menaquinol-8: 2 protons)
   0.5 O2 [cytosol] + 2 H+ [cytosol] + Menaquinol 8 [cytosol] => H2O [cytosol] + 2 H+ [extracellular space] + Menaquinone 8 [cytosol]
   Genes: VPAR_RS02425 or VPAR_RS02430 or VPAR_RS08710

8. Hydrogenase (menaquinone8: 2 protons), EC 1.18.99.1
   2 H+ [cytosol] + H2 [cytosol] + Menaquinone 8 [cytosol] => 2 H+ [extracellular space] + Menaquinol 8 [cytosol]
   Genes: VPAR_RS06000 and VPAR_RS05995

9. Hydrogenase (Demethylmenaquinone-8: 2 protons), EC 1.18.99.1
   2 H+ [cytosol] + H2 [cytosol] + 2-Demethylmenaquinone 8 [cytosol] => 2 H+ [extracellular space] + 2-Demethylmenaquinol 8 [cytosol]
   Genes: VPAR_RS06000 and VPAR_RS05995

Genes: VPAR_RS06000, VPAR_RS05995, VPAR_RS02425, VPAR_RS08720, VPAR_RS08715, VPAR_RS02525, VPAR_RS01120, VPAR_RS01110, VPAR_RS01125, VPAR_RS01115, VPAR_RS02430, VPAR_RS08710

Subsystem: Oxidative Phosphorylation